Base excision repair - Bacillus amyloliquefaciens CC178
KEGG pathway bamc03410
Organism: Bacillus amyloliquefaciens CC178 (Prokaryotes > Bacteria > Bacilli > Bacillus)
The steps and any description are KEGG's general ones. This genome's genes are matched to them by orthology.
Class: Genetic Information Processing > Replication and repair

Base excision repair (BER) is the predominant DNA damage repair pathway for the processing of small base lesions, derived from oxidation and alkylation damages. BER is normally defined as DNA repair initiated by lesion-specific DNA glycosylases and completed by either of the two sub-pathways: short-patch BER where only one nucleotide is replaced and long-patch BER where 2-13 nucleotides are replaced. Each sub-pathway of BER relies on the formation of protein complexes that assemble at the site of the DNA lesion and facilitate repair in a coordinated fashion. This process of complex formation appears to provide an increase in specificity and efficiency to the BER pathway, thereby facilitating the maintenance of genome integrity by preventing the accumulation of highly toxic repair intermediates.

## Genes
* U471_06760: NAD-dependent DNA ligase LigA [K01972; EC 6.5.1.2]
* U471_08080: nucleoside deoxyribosyltransferase [K01247; EC 3.2.2.21]
* U471_08620: A\/G-specific adenine glycosylase [K03575; EC 3.2.2.31]
* U471_21130: hhH-GPD superfamily base excision DNA repair protein [K10773; EC 3.2.2.-, 4.2.99.18]
* U471_24250: endonuclease IV [K01151; EC 3.1.21.2]
* U471_25680: single-strand DNA-specific exonuclease [K07462; EC 3.1.-.-]
* U471_27150: formamidopyrimidine-DNA glycosylase [K10563; EC 3.2.2.23, 4.2.99.18]
* U471_27160: DNA polymerase I [K02335; EC 2.7.7.7]
* U471_36670: uracil-DNA glycosylase [K03648; EC 3.2.2.27]
* U471_37290: 3-methyladenine DNA glycosylase [K03652; EC 3.2.2.21]
* U471_39530: exoA [K01142; EC 3.1.11.2]
